Pathway: Peptidoglycan biosynthesis - Asticcacaulis sp. DW145
KEGG pathway astd00550
Organism: Asticcacaulis sp. DW145 (Prokaryotes > Bacteria > Alphaproteobacteria > Asticcacaulis)
Projected from a reference pathway through KEGG orthologs, so not all of it need apply to this organism.
Only part of this genome's gene assignments is listed here.
Class: Metabolism > Glycan biosynthesis and metabolism

Reactions:
  UDP-N-acetyl-alpha-D-glucosamine => UDP-N-acetyl-3-(1-carboxyvinyl)-D-glucosamine. Phosphoenolpyruvate + UDP-N-acetyl-alpha-D-glucosamine <=> UDP-N-acetyl-3-(1-carboxyvinyl)-D-glucosamine + Orthophosphate (R00660, EC 2.5.1.7). Catalysed by UDP-N-acetylglucosamine 1-carboxyvinyltransferase: murA (ATDW_09870).
  UDP-N-acetyl-3-(1-carboxyvinyl)-D-glucosamine => UDP-N-acetylmuramate. UDP-N-acetylmuramate + NAD+ <=> UDP-N-acetyl-3-(1-carboxyvinyl)-D-glucosamine + NADH + H+ (R03191, EC 1.3.1.98). Catalysed by UDP-N-acetylmuramate dehydrogenase: murB (ATDW_16250).
  UDP-N-acetylmuramate => UDP-N-acetylmuramoyl-L-alanine. ATP + UDP-N-acetylmuramate + L-Alanine <=> ADP + Orthophosphate + UDP-N-acetylmuramoyl-L-alanine (R03193, EC 6.3.2.8). Catalysed by UDP-N-acetylmuramate--alanine ligase: ATDW_16270.
  UDP-N-acetylmuramoyl-L-alanine => UDP-N-acetylmuramoyl-L-alanyl-D-glutamate. ATP + UDP-N-acetylmuramoyl-L-alanine + D-Glutamate <=> ADP + Orthophosphate + UDP-N-acetylmuramoyl-L-alanyl-D-glutamate (R02783, EC 6.3.2.9). Catalysed by UDP-N-acetylmuramoylalanine--D-glutamate ligase: ATDW_16750.
  UDP-N-acetylmuramoyl-L-alanyl-gamma-D-glutamyl-L-lysine + D-Alanyl-D-alanine => UDPMurNAc(oyl-L-Ala-D-gamma-Glu-L-Lys-D-Ala-D-Ala). ATP + UDP-N-acetylmuramoyl-L-alanyl-gamma-D-glutamyl-L-lysine + D-Alanyl-D-alanine <=> ADP + Orthophosphate + UDPMurNAc(oyl-L-Ala-D-gamma-Glu-L-Lys-D-Ala-D-Ala) (R04573, EC 6.3.2.10). Catalysed by UDP-N-acetylmuramoyl-tripeptide--D-alanyl-D-alanine ligase: murF (ATDW_16770).
  UDPMurNAc(oyl-L-Ala-D-gamma-Glu-L-Lys-D-Ala-D-Ala) + di-trans,poly-cis-Undecaprenyl phosphate => MurAc(oyl-L-Ala-D-gamma-Glu-L-Lys-D-Ala-D-Ala)-diphospho-undecaprenol. UDPMurNAc(oyl-L-Ala-D-gamma-Glu-L-Lys-D-Ala-D-Ala) + di-trans,poly-cis-Undecaprenyl phosphate <=> UMP + MurAc(oyl-L-Ala-D-gamma-Glu-L-Lys-D-Ala-D-Ala)-diphospho-undecaprenol (R05629, EC 2.7.8.13). Catalysed by phospho-N-acetylmuramoyl-pentapeptide-transferase: ATDW_16760.
  MurAc(oyl-L-Ala-D-gamma-Glu-L-Lys-D-Ala-D-Ala)-diphospho-undecaprenol => Undecaprenyl-diphospho-N-acetylmuramoyl-(N-acetylglucosamine)-L-alanyl-gamma-D-glutamyl-L-lysyl-D-alanyl-D-alanine. MurAc(oyl-L-Ala-D-gamma-Glu-L-Lys-D-Ala-D-Ala)-diphospho-undecaprenol + UDP-N-acetyl-alpha-D-glucosamine <=> Undecaprenyl-diphospho-N-acetylmuramoyl-(N-acetylglucosamine)-L-alanyl-gamma-D-glutamyl-L-lysyl-D-alanyl-D-alanine + UDP (R05662, EC 2.4.1.227). Catalysed by UDP-N-acetylglucosamine--N-acetylmuramyl-(pentapeptide) pyrophosphoryl-undecaprenol N-acetylglucosamine transferase: murG (ATDW_16310).
  UDP-N-acetylmuramoyl-L-alanyl-D-glutamate => UDP-N-acetylmuramoyl-L-alanyl-gamma-D-glutamyl-meso-2,6-diaminopimelate. ATP + UDP-N-acetylmuramoyl-L-alanyl-D-glutamate + meso-2,6-Diaminoheptanedioate <=> ADP + Orthophosphate + UDP-N-acetylmuramoyl-L-alanyl-gamma-D-glutamyl-meso-2,6-diaminopimelate (R02788, EC 6.3.2.13). Catalysed by UDP-N-acetylmuramoyl-L-alanyl-D-glutamate--2,6-diaminopimelate ligase: ATDW_16780.
  UDP-N-acetylmuramoyl-L-alanyl-gamma-D-glutamyl-meso-2,6-diaminopimelate + D-Alanyl-D-alanine => UDP-N-acetylmuramoyl-L-alanyl-D-glutamyl-6-carboxy-L-lysyl-D-alanyl-D-alanine. ATP + UDP-N-acetylmuramoyl-L-alanyl-gamma-D-glutamyl-meso-2,6-diaminopimelate + D-Alanyl-D-alanine <=> ADP + Orthophosphate + UDP-N-acetylmuramoyl-L-alanyl-D-glutamyl-6-carboxy-L-lysyl-D-alanyl-D-alanine (R04617, EC 6.3.2.10). Catalysed by UDP-N-acetylmuramoyl-tripeptide--D-alanyl-D-alanine ligase: murF.
  UDP-N-acetylmuramoyl-L-alanyl-D-glutamyl-6-carboxy-L-lysyl-D-alanyl-D-alanine + di-trans,poly-cis-Undecaprenyl phosphate => Undecaprenyl-diphospho-N-acetylmuramoyl-L-alanyl-D-glutamyl-meso-2,6-diaminopimeloyl-D-alanyl-D-alanine. UDP-N-acetylmuramoyl-L-alanyl-D-glutamyl-6-carboxy-L-lysyl-D-alanyl-D-alanine + di-trans,poly-cis-Undecaprenyl phosphate <=> UMP + Undecaprenyl-diphospho-N-acetylmuramoyl-L-alanyl-D-glutamyl-meso-2,6-diaminopimeloyl-D-alanyl-D-alanine (R05630, EC 2.7.8.13). Catalysed by phospho-N-acetylmuramoyl-pentapeptide-transferase: ATDW_16760.
  Undecaprenyl-diphospho-N-acetylmuramoyl-L-alanyl-D-glutamyl-meso-2,6-diaminopimeloyl-D-alanyl-D-alanine => Undecaprenyl-diphospho-N-acetylmuramoyl-(N-acetylglucosamine)-L-alanyl-D-glutamyl-meso-2,6-diaminopimeloyl-D-alanyl-D-alanine. Undecaprenyl-diphospho-N-acetylmuramoyl-L-alanyl-D-glutamyl-meso-2,6-diaminopimeloyl-D-alanyl-D-alanine + UDP-N-acetyl-alpha-D-glucosamine <=> Undecaprenyl-diphospho-N-acetylmuramoyl-(N-acetylglucosamine)-L-alanyl-D-glutamyl-meso-2,6-diaminopimeloyl-D-alanyl-D-alanine + UDP (R05032, EC 2.4.1.227). Catalysed by UDP-N-acetylglucosamine--N-acetylmuramyl-(pentapeptide) pyrophosphoryl-undecaprenol N-acetylglucosamine transferase: murG.
  UDP-N-acetyl-3-(1-carboxyvinyl)-D-glucosamine => UDP-N-acetylmuramate. UDP-N-acetylmuramate + NADP+ <=> UDP-N-acetyl-3-(1-carboxyvinyl)-D-glucosamine + NADPH + H+ (R03192, EC 1.3.1.98). Catalysed by UDP-N-acetylmuramate dehydrogenase: murB.
  D-Alanine <=> D-Alanyl-D-alanine. ATP + 2 D-Alanine <=> ADP + Orthophosphate + D-Alanyl-D-alanine (R01150, EC 6.3.2.4). Catalysed by D-alanine-D-alanine ligase: ATDW_16940.
  trans,trans-Farnesyl diphosphate => di-trans,poly-cis-Undecaprenyl diphosphate. trans,trans-Farnesyl diphosphate + 8 Isopentenyl diphosphate <=> di-trans,poly-cis-Undecaprenyl diphosphate + 8 Diphosphate (R06447, EC 2.5.1.31). Catalysed by undecaprenyl diphosphate synthase: uppS (ATDW_28440).
  di-trans,poly-cis-Undecaprenyl diphosphate => di-trans,poly-cis-Undecaprenyl phosphate. di-trans,poly-cis-Undecaprenyl diphosphate + H2O <=> di-trans,poly-cis-Undecaprenyl phosphate + Orthophosphate (R05627, EC 3.6.1.27). Catalysed by undecaprenyl-diphosphatase: ATDW_19480.

Other genes on the map:
  ATDW_16790: cell division protein FtsI (penicillin-binding protein 3) [K03587; EC 3.4.16.4]
  ATDW_16320: peptidoglycan glycosyltransferase [K03588; EC 2.4.99.28]
  mtgA (ATDW_18380): peptidoglycan glycosyltransferase [K03814; EC 2.4.99.28]
  pbpC (ATDW_01270): penicillin-binding protein 1C [K05367; EC 2.4.99.28]
  mrdA (ATDW_14750): penicillin-binding protein 2 [K05515; EC 3.4.16.4]
  rodA (ATDW_14740): peptidoglycan glycosyltransferase [K05837; EC 2.4.99.28]
  ATDW_30560: serine-type D-Ala-D-Ala carboxypeptidase (penicillin-binding protein 5/6) [K07258; EC 3.4.16.4]
